Path2Models BMID000000141451: Polycyclic aromatic hydrocarbon degradation
Organism: Bradyrhizobium japonicum USDA 6
3 reactions and 6 genes.
The model assigns no subsystems; reactions are grouped by the KEGG pathway of their KEGG reaction, so a group may be only a fragment of its pathway. Arrows are two-way because the pipeline did not curate directions.

1. Protocatechuate:oxygen 3,4-oxidoreductase (decyclizing), EC 1.13.11.3
   2 H(+) + 3-carboxy-cis,cis-muconate(3-) ⇌ 3,4-dihydroxybenzoate + dioxygen  (intracellular)
   Genes: BJ6T_09420 or BJ6T_09430 or BJ6T_20800 or BJ6T_75070 or BJ6T_75080
   KEGG R01631

2. 4,5-Dihydroxyphthalate carboxy-lyase (3,4-dihydroxybenzoate-forming), EC 4.1.1.55
   H(+) + 4,5-dihydroxyphthalate(2-) ⇌ CO(2) + 3,4-dihydroxybenzoate  (intracellular)
   Genes: BJ6T_60130
   KEGG R01635

3. 4-Hydroxyphthalate carboxy-lyase, EC 4.1.1.55
   H(+) + 4-Hydroxyphthalate ⇌ CO(2) + 3-hydroxybenzoate  (intracellular)
   Genes: BJ6T_60130
   KEGG R05375

Genes: BJ6T_09420, BJ6T_09430, BJ6T_20800, BJ6T_75070, BJ6T_75080, BJ6T_60130